Glyoxylate and dicarboxylate metabolism in Streptococcus suis ST3
Subsystem of Path2Models BMID000000140480, a genome-scale metabolic model of Streptococcus suis ST3. It holds 19 reactions and 21 genes.
The model assigns no subsystems; reactions are grouped by the KEGG pathway of their KEGG reaction, so a group may be only a fragment of its pathway. Arrows are two-way because the pipeline did not curate directions.

reaction | equation | compartment | EC | gene rule | PMID
MNXR30609_i: isocitrate hydro-lyase (cis-aconitate-forming) | H2O + cis-aconitate(3-) <=> isocitrate(3-) | intracellular | 4.2.1.3 | SSUST3_1219 | -
MNXR443_i: citrate hydro-lyase (cis-aconitate-forming) | H2O + cis-aconitate(3-) <=> citrate | intracellular | 4.2.1.3, 4.2.1.4 | SSUST3_1219 or MetaCyc_GHXD_1241_MONOMER | -
MNXR1298_i: acetyl-CoA:oxaloacetate C-acetyltransferase (thioester-hydrolysing) | H2O + acetyl-CoA(4-) + oxaloacetate <=> H(+) + CoA + citrate | intracellular | 2.3.3.1, 2.3.3.3, 4.1.3.7 | SSUST3_1218 or MetaCyc_GHXD_1240_MONOMER | -
MNXR341_i: Acetyl-CoA:acetyl-CoA C-acetyltransferase | CoA + acetoacetyl-CoA(4-) <=> 2 acetyl-CoA(4-) | intracellular | 2.3.1.16, 2.3.1.9 | SSUST3_1486 | -
MNXR7109_i: (3S)-3-carboxy-3-hydroxypropanoyl-CoA glyoxylate-lyase (acetyl-CoA-forming) | acetyl-CoA(4-) + glyoxylate <=> (S)-malyl-CoA | intracellular | 4.1.3.24 | - | -
MNXR9750_i: (S)-Malate:CoA ligase (ADP-forming) | CoA + ATP + (S)-malate <=> (S)-malyl-CoA + ADP + phosphate | intracellular | 6.2.1.9 | - | -
MNXR32767_i: L-Glutamate:ammonia ligase (ADP-forming) | H(+) + L-glutamine zwitterion + ADP + phosphate <=> NH4(+) + ATP + L-glutamate | intracellular | 6.3.1.2 | SSUST3_0168 or MetaCyc_GHXD_195_MONOMER | -
MNXR2758_i: glycine synthase | glycine + (6S)-5,6,7,8-tetrahydrofolate + NAD(+) <=> NADH(2-) + CO(2) + NH4(+) + (6R)-5,10-methylenetetrahydrofolate | intracellular | 1.4.4.2, 1.8.1.4, 2.1.2.10 | MetaCyc_GHXD_1706_MONOMER | -
MNXR2200_i: Formate:NAD+ oxidoreductase | formate + NAD(+) <=> NADH(2-) + CO(2) | intracellular | 1.2.1.2 | - | -
MNXR3464_i: (S)-malate:NAD+ oxidoreductase | H(+) + NADH(2-) + oxaloacetate <=> NAD(+) + (S)-malate | intracellular | 1.1.1.299, 1.1.1.37, 1.1.1.38 | MetaCyc_GHXD_1127_MONOMER | -
MNXR2619_i: 5,10-Methylenetetrahydrofolate:glycine hydroxymethyltransferase | (6R)-5,10-methylenetetrahydrofolate + H2O + glycine <=> L-serine + (6S)-5,6,7,8-tetrahydrofolate | intracellular | 2.1.2.1 | SSUST3_0986 or MetaCyc_GHXD_939_MONOMER or MetaCyc_GHXD_1012_MONOMER | -
MNXR5465_i: L-Serine:glyoxylate aminotransferase | L-serine + glyoxylate <=> glycine + 3-hydroxypyruvate | intracellular | 2.6.1.45 | SSUST3_0986 | -
MNXR3016_i: D-Glycerate:NADP+ 2-oxidoreductase | H(+) + 3-hydroxypyruvate + NADPH <=> D-glycerate + NADP(+) | intracellular | 1.1.1.79, 1.1.1.81, 1.1.1.92 | - | -
MNXR2756_i: ATP:(R)-glycerate 3-phosphotransferase | H(+) + 3-phospho-D-glycerate + ADP <=> D-glycerate + ATP | intracellular | 2.7.1.31 | SSUST3_1365 or MetaCyc_GHXD_1388_MONOMER | -
MNXR2317_i: 10-Formyltetrahydrofolate amidohydrolase | H2O + 10-formyltetrahydrofolate(2-) <=> H(+) + formate + (6S)-5,6,7,8-tetrahydrofolate | intracellular | 3.5.1.10 | - | -
MNXR7341_i: N-Formyl-L-methionine amidohydrolase | H2O + N-formyl-L-methioninate <=> formate + L-methionine zwitterion | intracellular | 3.5.1.31 | MetaCyc_GHXD_1803_MONOMER | -
MNXR1487_i: 4-hydroxy-2-oxoglutarate glyoxylate-lyase (pyruvate-forming) | pyruvate + glyoxylate <=> 4-hydroxy-2-oxoglutarate(2-) | intracellular | 4.1.1.3, 4.1.2.14, 4.1.3.16 | SSUST3_1181 or SSUST3_1233 or MetaCyc_GHXD_1203_MONOMER or MetaCyc_GHXD_1255_MONOMER | -
MNXR4193_i: 2-Phosphoglycolate phosphohydrolase | H2O + 2-phosphonatoglycolate(3-) <=> glycolate + phosphate | intracellular | 3.1.3.18 | SSUST3_1366 or MetaCyc_GHXD_1199_MONOMER | -
MNXR154_i: (3R)-3-Hydroxybutanoyl-CoA hydro-lyase | H2O + crotonoyl-CoA(4-) <=> (R)-3-hydroxybutanoyl-CoA(4-) | intracellular | 1.1.1.36, 4.2.1.55 | - | -